1203593.0 (lanl/friendlyNets): Thiamine metabolism
Organism: Veillonella sp. HPA0037
9 reactions and 4 genes.
The model file names no subsystems; reactions are grouped by the subsystem or pathway that their identifiers have in BiGG, VMH, KEGG or MetaCyc, so a group may be only a fragment of its pathway.

reaction | equation | compartment | EC | gene rule | PMID
1-Deoxy-D-xylulose-5-phosphate pyruvate-lyase (carboxylating) | Pyruvate + H+ + Glyceraldehyde3-phosphate -> CO2 + 1-deoxy-D-xylulose5-phosphate | cytosol | 2.2.1.7 | EPD78959.1 | -
Thiamin hydrolase | H2O + Thiamin -> H+ + Toxopyrimidine + 4-Methyl-5--2-hydroxyethyl-thiazole | cytosol | 3.5.99.2 | - | -
ATP:4-amino-5-hydroxymethyl-2-methylpyrimidine 5-phosphotransferase | Toxopyrimidine + ATP -> 4-Amino-5-phosphomethyl-2-methylpyrimidine + ADP + H+ | cytosol | 2.7.1.49 | EPD79337.1 or EPD79337.1 | -
ATP:4-amino-2-methyl-5-phosphomethylpyrimidine phosphotransferase | ATP + H+ + 4-Amino-5-phosphomethyl-2-methylpyrimidine -> ADP + 4-Amino-2-methyl-5-diphosphomethylpyrimidine | cytosol | 2.7.4.7 | EPD79337.1 | -
2-methyl-4-amino-5-hydroxymethylpyrimidine-diphosphate:4-methyl-5-(2-phosphoethyl)-thiazole 2-methyl-4-aminopyridine-5-methenyltransferase | 4-Methyl-5--2-phosphoethyl-thiazole + 4-Amino-2-methyl-5-diphosphomethylpyrimidine -> Thiamine phosphate + PPi | cytosol | 2.5.1.3 | EPD79336.1 | -
ATP:thiamin-phosphate phosphotransferase | ATP + H+ + Thiamine phosphate -> ADP + TPP | cytosol | 2.7.4.16 | EPD80307.1 | -
thiamine-phosphate diphosphorylase | 2-(2-Carboxy-4-methylthiazol-5-yl)ethyl phosphate + 2 H+ + 4-Amino-2-methyl-5-diphosphomethylpyrimidine -> CO2 + PPi + Thiamine phosphate | cytosol | 2.5.1.3 | EPD79336.1 | -
rxn02485 | Toxopyrimidine -> AIR | cytosol | - | - | -
ATP:4-methyl-5-(2-hydroxyethyl)-thiazole 2-phosphotransferase | 4-Methyl-5--2-hydroxyethyl-thiazole + ATP -> ADP + H+ + 4-Methyl-5--2-phosphoethyl-thiazole | cytosol | 2.7.1.50 | EPD79336.1 | -

Genes: EPD79336.1, EPD79337.1, EPD78959.1, EPD80307.1